A KEGG organism pathway
Organism: Campylobacter jejuni subsp. jejuni S3 (Prokaryotes > Bacteria > Campylobacterota > Campylobacter)
Genes are placed on KEGG's reference pathway by orthology. The organism may not use every step.

Reactions
- D-Glucose 1-phosphate <=> D-Glucose 6-phosphate (R08639, EC 5.4.2.2). Catalysed by phosphomannomutase / phosphoglucomutase: algC (CJS3_1502).
- 1D-myo-Inositol 3-phosphate => myo-Inositol. 1D-myo-Inositol 3-phosphate + H2O <=> myo-Inositol + Orthophosphate (R01187, EC 3.1.3.25). Catalysed by myo-inositol-1(or 4)-monophosphatase: CJS3_0127.

Name of this pathway: Streptomycin biosynthesis - Campylobacter jejuni subsp. jejuni S3
KEGG pathway cjs00521
Class: Metabolism > Biosynthesis of other secondary metabolites
